One subsystem of Generated by homology with MetaCyc database (JunGeng/Microbiota-D3), a genome-scale metabolic model of Clostridiales bacterium: 3 reactions and 2 genes.

1. uroporphyrinogen-III C-methyltransferase;uroporphyrin-III (C2)-methyltransferase;S-adenosyl-L-methionine:uroporphyrinogen-III C-methyltransferase;uroporphyrinogen-III (C2)-methyltransferase
   S-Adenosyl-L-methionine + uroporphyrinogen-III -> S-adenosyl-L-homocysteine + precorrin-1 + H+  (system)
   Genes: WP_008725932.1 or WP_040382502.1

2. uroporphyrinogen-III (C7)-methyltransferase;uroporphyrin-III (C7)-methyltransferase;precorrin-1 C-methyltransferase;S-adenosyl-L-methionine:precorrin-1 C-methyltransferase
   precorrin-1 + S-Adenosyl-L-methionine -> S-adenosyl-L-homocysteine + precorrin-2  (system)
   Genes: WP_008725932.1 or WP_040382502.1

3. precorrin-2 dehydrogenase, EC 1.3.1.76
   precorrin-2 + NAD+ -> NADH + 2 H+ + sirohydrochlorin  (system)
   Genes: WP_040382502.1

Subsystem: factor 430 biosynthesis